One subsystem of AGORA2 Helicobacter pylori GAM83Bi, a genome-scale metabolic model of Helicobacter pylori GAM83Bi, version 2.01: 3 reactions and 3 genes.
Reactions are grouped by the subsystem they have in other AGORA2 strains.

1. CMP-N-acetylneuraminate:alpha-N-acetylneuraminyl-2,3-beta-D-galactoside alpha-2,8-N-acetylneuraminyltransferase
   CMP-N-acetyl-beta-neuraminate(2-) + alpha-N-acetylneuraminosyl-(2->3)-beta-D-galactosyl-(1->4)-beta-D-glucosylceramide(1-) <=> CMP + GD3 + H+  (cytoplasm)
   Genes: HMPREF1427_RS07125

2. CMP-N-acetylneuraminate:alpha-N-acetylneuraminyl-2,3-beta-D-galactoside alpha-2,8-N-acetylneuraminyltransferase
   alpha-N-Acetylneuraminyl-2,3-beta-D-galactosyl-R + CMP-N-acetyl-beta-neuraminate(2-) <=> alpha-N-Acetylneuraminyl-2,8-alpha-N-acetylneuraminyl-2,3-beta-D- galactosyl-R + CMP + H+  (cytoplasm)
   Genes: HMPREF1427_RS07125

3. UDP-alpha-D-galactose:D-galactosyl-(1->4)-beta-D-glucosyl-R 3-beta-galactosyltransferase
   D-Galactosyl-1,4-beta-D-glucosyl-R + UDP-D-galactose(2-) <=> D-Galactosyl-1,3-beta-D-galactosyl-1,4-beta-D-glucosyl-R + H+ + UDP  (cytoplasm)
   Genes: WP_001965388.1 or HMPREF1427_RS05430

Subsystem: N-glycan degradation